HBEC_with_HMPV_VBOF (MSBIDynamics/HMPV-Host-VBOF), a genome-scale metabolic model of Homo sapiens: subsystems with one or two reactions
The model file names no subsystems; reactions are grouped by the subsystem or pathway that their identifiers have in BiGG, VMH, KEGG or MetaCyc, so a group may be only a fragment of its pathway.

Aromatic Acid Breakdown
- 3,4-Dihydroxyphenylacetaldehyde + H2O + NAD+ → 3-4-Dihydroxyphenylacetate + 2 H+ + NADH in the cytosol. Aldehyde dehydrogenase  3 4 dihydroxyphenylacetaldehyde  NAD (EC 1.2.1.5, 1.2.1.29, 1.2.1.3), encoded by ALDH3B1 or ALDH3A1 or ALDH1A3 or ALDH3B2.

Transport
- D-Alanine [extracellular space] + H+ [extracellular space] ⇌ D-Alanine [cytosol] + H+ [cytosol]. D-alanine transport via proton symport, encoded by SLC36A1.

Ascorbate and aldarate metabolism
- Dehydroascorbate + H+ + NADPH → L-Ascorbate + NADP+ in the cytosol. Dehydroascorbate reductase, encoded by GLRX2 or GLRX2 or GLRX.

Membrane Lipid Metabolism
- Acetyl-CoA + ATP + Bicarbonate → ADP + H+ + Malonyl CoA + Phosphate in the cytosol. Acetyl-CoA carboxylase (EC 6.4.1.2), encoded by ACACA or ACACA or (ACACA and ACACB) or (ACACB and ACACA) or ACACA or ACACA or (ACACB and ACACA) or (ACACB and ACACA) or ACACA or (ACACA and ACACB).

Fatty acid synthesis
- Acetyl-CoA + ATP + Bicarbonate → ADP + H+ + Malonyl CoA + Phosphate in the mitochondria. Acetyl Coa carboxylase  mitochondrial (EC 6.4.1.2), encoded by ACACB.

Riboflavin metabolism
- FAD + H2O → AMP + FMN + 2 H+ in the cytosol. FAD diphosphatase (EC 3.6.1.18, 3.6.1.9), encoded by ENPP1.
- FMN + H2O → Phosphate + Riboflavin in the cytosol. Acid phosphatase (FMN) (EC 3.1.3.102, 3.1.3.2), encoded by ACP1 or ACP1 or ACP1.

Aminosugars metabolism
- Acetyl-CoA + D-Glucosamine 6-phosphate → N-Acetyl-D-glucosamine 6-phosphate + CoA + H+ in the cytosol. N acetylglucosamine 6 phosphate synthase (EC 2.3.1.4), encoded by GNPNAT1.
- N-Acetyl-D-glucosamine 6-phosphate ⇌ N-Acetyl-D-glucosamine 1-phosphate in the cytosol. Phosphoacetylglucosamine mutase (EC 5.4.2.3), encoded by PGM3.

Murein Recycling
- N-Acetyl-D-glucosamine + ATP → N-Acetyl-D-glucosamine 6-phosphate + ADP + H+ in the cytosol. N-acetylglucosamine kinase (EC 2.7.1.59), encoded by NAGK.

Butanoate metabolism
- Butanoyl-CoA + FAD → Crotonoyl-CoA + FADH2 in the mitochondria. Acyl-CoA dehydrogenase (butanoyl-CoA), mitochondrial (EC 1.3.99.3, 1.3.8.1, 1.3.99.-, 1.3.3.6, 1.3.8.7), encoded by ACADS or ACADM or ACAD8 or ACAD9 or ACAD10 or ACADSB or ACAD11.
- (R)-3-Hydroxybutanoate + NAD+ ⇌ Acetoacetate + H+ + NADH in the mitochondria. 3-Hydroxybutanoate:NAD+ oxidoreductase, mitochondria (EC 1.1.1.30), encoded by BDH1 or BDH1 or BDH1.

IMP Biosynthesis
- 5-amino-1-(5-phospho-D-ribosyl)imidazole + CO2 ⇌ 5-amino-1-(5-phospho-D-ribosyl)imidazole-4-carboxylate + H+ in the cytosol. Phosphoribosylaminoimidazole carboxylase (EC 4.1.1.21), encoded by PAICS.

Heme Degradation
- 5 H+ + 3 NADPH + 3 O2 + Protoheme → Biliverdin cytosol + Carbon monoxide + Fe2+ + 3 H2O + 3 NADP+ in the cytosol. Heme oxygenase 1 (EC 1.14.99.3), encoded by HMOX2 or HMOX1.
- Biliverdin cytosol + H+ + NADPH → Bilirubin cytosol + NADP+ in the cytosol. Nad(p)h biliverdin reductase (EC 1.3.1.24), encoded by BLVRB or BLVRA.

Nucleotide Metabolism
- ATP + Ammonium + UTP → ADP + CTP + 2 H+ + Phosphate in the cytosol. CTP synthase  NH3 (EC 6.3.4.2), encoded by CTPS1.

Tyrosine, Tryptophan, and Phenylalanine Metabolism
- 2 Hydrogen peroxide → 2 H2O + O2 in the peroxisome/glyoxysome. Catalase A  peroxisomal (EC 1.11.1.21, 1.11.1.6), encoded by CAT.
- 2-Oxoglutarate + L-Tyrosine ⇌ 3-(4-Hydroxyphenyl)pyruvate + L-Glutamate in the cytosol. Tyrosine transaminase (EC 2.6.1.57, 2.6.1.5, 2.6.1.9, 2.6.1.1), encoded by GOT1.

Pyrimidine Biosynthesis
- (S)-Dihydroorotate [cytosol] + Ubiquinone-10 [mitochondria] → Orotate [cytosol] + Ubiquinol-10 [mitochondria]. Dihydoorotic acid dehydrogenase (quinone10), encoded by DHODH.

Tetrahydrobiopterin
- Tetrahydrobiopterin-4a-carbinolamine → 6,7-Dihydrobiopterin + H2O in the cytosol. Tetrahydrobiopterin-4a-carbinolamine dehydratase, encoded by PCBD1 or PCBD1.
- 6,7-Dihydrobiopterin + H+ + NADH → NAD+ + Tetrahydrobiopterin in the cytosol. 6,7-dihydropteridine reductase (EC 1.5.1.34), encoded by QDPR.

Fatty Acid Degradation
- ATP + CoA + Tetradecanoate (n-C14:0) → AMP + Diphosphate + Tetradecanoyl-CoA (n-C14:0CoA) in the cytosol. Fatty acid  CoA ligase  tetradecanoate, encoded by ACSL3.

Methane metabolism
- Formate + NAD+ → CO2 + NADH in the cytosol. Formate dehydrogenase (EC 1.2.1.2), encoded by ALDH1L1.

Keratan sulfate degradation
- H2O + Keratan sulfate I → L-Fucose + Keratan sulfate I, degradation product 1 in the extracellular space. Alpha-fucosidase, extracellular, encoded by FUCA2.

Galactose metabolism
- Alpha-D-Galactose 1-phosphate + H+ + UTP ⇌ Diphosphate + UDPgalactose in the cytosol. Galactose 1 phosphate uridylyltransferase (EC 2.7.7.10, 2.7.7.64), encoded by GALT or GALT or GALT.
- H2O + Lactose → D-Galactose + D-Glucose in the extracellular space. B-galactosidase, extracellular (EC 3.2.1.23, 3.2.1.108), encoded by LCT.

Proline Metabolism
- L-Glutamate 5-semialdehyde ⇌ 1-Pyrroline-5-carboxylate + H2O + H+ in the mitochondria. L glutamate 5 semialdehyde dehydratase  reversible  mitochondrial, no gene assigned.

Glyoxylate Metabolism
- Glyoxylate + H+ + NADPH → Glycolate + NADP+ in the cytosol. Glycolate dehydrogenase (NADP) (EC 1.1.1.79), encoded by GRHPR.

Nitrogen metabolism
- CO2 + H2O ⇌ Carbonic acid in the cytosol. Carboxylic acid dissociation, encoded by CA1 or CA13 or CA9 or CA12 or CA7 or CA14 or CA2 or CA12 or CA3 or CA4 or CA7.

Anaplerotic Reactions
- L-Malate + NADP+ → CO2 + NADPH + Pyruvate in the cytosol. Malic enzyme (NADP) (EC 1.1.1.40), encoded by ME1.
- H2O + Diphosphate → H+ + 2 Phosphate in the cytosol. Inorganic diphosphatase (EC 3.6.1.1), encoded by PPA1.

Tyr, Phe, Trp Biosynthesis
- O2 + L-Phenylalanine + Tetrahydrobiopterin → Tetrahydrobiopterin-4a-carbinolamine + L-Tyrosine in the cytosol. L-Phenylalanine,tetrahydrobiopterin:oxygen oxidoreductase (4-hydroxylating), encoded by PAH.

Transport, Glycosomal
- Phosphate [cytosol] ⇌ Phosphate [peroxisome/glyoxysome]. Phosphate transporter, peroxisome, no gene assigned.

(aminomethyl)phosphonate degradation
- H2O + Diphosphate → H+ + 2 Phosphate in the endoplasmic reticulum. Inorganic diphosphatase, endoplasmic reticulum (EC 3.6.1.1), encoded by G6PC3 or G6PC1 or G6PC2.
- H2O + Diphosphate → H+ + 2 Phosphate in the nucleus. Inorganic diphosphatase, nuclear (EC 3.6.1.1), no gene assigned.

CoA Biosynthesis
- D-4'-Phosphopantothenate + ATP + L-Cysteine → N-((R)-4-Phosphopantothenoyl)-L-cysteine + AMP + H+ + Diphosphate in the cytosol. 4'-Phosphopantothenate:L-cysteine ligase (EC 6.3.2.5), encoded by PPCS.

Redox Metabolism
- Hydrogen peroxide + Methanol → Formaldehyde + 2 H2O in the cytosol. Peroxidase (multiple substrates) (EC 1.11.1.7, 1.11.1.21, 1.11.1.6), encoded by EPX.

Vitamin B6 metabolism
- H2O + O2 + Pyridoxal → 4-Pyridoxate + Hydrogen peroxide in the cytosol. Pyridoxal dehydrogenase (EC 1.2.3.8), encoded by AOX1.